Organism: Mus musculus
Category: Metabolite Pathway / Metabolic
Propagated by homology from SMP0036090

## Summary
A triglyceride (TG, triacylglycerol, TAG, or triacylglyceride) is an ester derived from glycerol and three fatty acids. Triglycerides are the main constituents of body fat in humans and other animals, as well as vegetable fat. They are also present in the blood to enable the bidirectional transference of adipose fat and blood glucose from the liver, and are a major component of human skin oils (Wikipedia). De novo biosynthesis of triglycerides is also known as the phosphatidic acid pathway, and it is mainly associated with the liver and adipose tissue. All membrane-localized enzymes are coloured dark green in the image. First, dihydroxyacetone phosphate (or glycerone phosphate) from glycolysis is used by the cytosolic enzyme glycerol-3-phosphate dehydrogenase [NAD(+)] to synthesize sn-glycerol 3-phosphate. Second, the mitochondrial outer membrane enzyme glycerol-3-phosphate acyltransferase esterifies an acyl-group to the sn-1 position of sn-glycerol 3-phosphate to form 1-acyl-sn-glycerol 3-phosphate (lysophosphatidic acid or LPA). The next three steps are localized to the endoplasmic reticulum membrane. The enzyme 1-acyl-sn-glycerol-3-phosphate acyltransferase converts LPA into phosphatidic acid (1,2-diacyl-sn-glycerol 3-phosphate) by esterifying an acyl-group to the sn-2 position of the glycerol backbone. Next, magnesium-dependent phosphatidate phosphatase catalyzes the conversion of phosphatidic acid into diacylglycerol. Last, the enzyme diacylglycerol O-acyltransferase synthesizes triacylglycerol from diacylglycerol and a fatty acyl-CoA.

## Reactions and transport
1. NADH + Dihydroxyacetone phosphate + Hydrogen Ion => NAD + Glycerol 3-phosphate; catalyst: Glycerol-3-phosphate dehydrogenase [NAD(+)], cytoplasmic (Gpd1)
2. Docosanoyl-CoA + Glycerol 3-phosphate => Coenzyme A + LPA(22:0/0:0); catalyst: Glycerol-3-phosphate acyltransferase 1, mitochondrial (Gpam)
3. Transport: LPA(22:0/0:0) [Mitochondrial Outer Membrane] => LPA(22:0/0:0) [Endoplasmic Reticulum Membrane]
4. Pentadecanoyl-CoA + LPA(22:0/0:0) => Coenzyme A + PA(22:0/15:0); catalyst: 1-acyl-sn-glycerol-3-phosphate acyltransferase beta (Agpat2)
5. Water + PA(22:0/15:0) => DG(22:0/15:0/0:0) + Phosphate; catalyst: Phosphatidate phosphatase LPIN1 (Lpin1)
6. DG(22:0/15:0/0:0) + Isododecanoyl-CoA => Coenzyme A + TG(22:0/15:0/i-12:0); catalyst: Diacylglycerol O-acyltransferase 1 (Dgat1)

## Linked pathways
Glycolysis via Dihydroxyacetone phosphate

## Proteins
Diacylglycerol O-acyltransferase 1 (Dgat1, Q9Z2A7); Glycerol-3-phosphate acyltransferase 1, mitochondrial (Gpam, Q61586); Phosphatidate phosphatase LPIN1 (Lpin1, Q91ZP3); 1-acyl-sn-glycerol-3-phosphate acyltransferase beta (Agpat2, Q8K3K7); Glycerol-3-phosphate dehydrogenase [NAD(+)], cytoplasmic (Gpd1, P13707)

## Metabolites
Coenzyme A; DG(22:0/15:0/0:0); Dihydroxyacetone phosphate; Docosanoyl-CoA; Glycerol 3-phosphate; Hydrogen Ion; Isododecanoyl-CoA; LPA(22:0/0:0); NAD; NADH; PA(22:0/15:0); Pentadecanoyl-CoA; Phosphate; TG(22:0/15:0/i-12:0); Water

## References
PMID 8944226, PMID 3027100, PMID 3755721, PMID 3015943, PMID 11792863, PMID 11138012, PMID 16141072

Pathway: De Novo Triacylglycerol Biosynthesis TG(22:0/15:0/i-12:0) (SMP0102504, PW103544)